blankName (saracardoso/Metabolic_Models): Isolated
Organism: Homo sapiens
21 reactions and 474 genes.

1. MAR08643, EC 3.1.1.1, 3.1.1.84, 3.1.1.56
   cocaine + H2O => benzoate + ecgonine-methyl ester + H+  (cytosol)
   Genes: CES5A or CES3 or CES2 or CES1

2. MAR08645, EC 3.1.1.84
   cocaine + H2O => benzoate + ecgonine-methyl ester + H+  (endoplasmic reticulum)
   Genes: CES2 Closed in the default model.

3. MAR09465, EC 3.2.1.10
   H2O + isomaltose => 2 glucose  (extracellular)
   Genes: SI
   Evidence: PMID 17194452 Closed in the default model.

4. MAR09474, EC 2.1.1.6
   hippurate + SAM => H+ + O-methylhippurate + SAH  (cytosol)
   Genes: COMT or LRRC51 or TOMT
   Evidence: PMID 4436409 Closed in the default model.

5. MAR09483, EC 3.4.21.59
   2 H2O + kinetensin => kinetensin 1-3 + kinetensin 4-8 + leucine  (extracellular)
   Genes: TPSD1 or TPSAB1 or TPSB2
   Evidence: PMID 1800960 Closed in the default model.

6. MAR09801, EC 2.7.1.81
   GTP + L-hydroxylysine <=> GDP + 5-Phosphonooxy-L-lysine  (cytosol)
   Genes: HYKK

7. MAR09807, EC 4.2.3.134
   H2O + 5-Phosphonooxy-L-lysine => 2-aminoadipate 6-semialdehyde + H+ + NH3 + Pi  (cytosol)
   Genes: PHYKPL

8. MAR09556, EC 3.2.1.23
   H2O + lactose-6-phosphate => lactose + Pi  (extracellular)
   Genes: LCT and GLB1L and GLB1 and TMPPE
   Evidence: PMID 3109378 Closed in the default model.

9. MAR09561
   H2O + retinyl palmitate => H+ + palmitate + retinol  (extracellular)
   Genes: CLPS
   Evidence: PMID 10769148, 8017323

10. MAR09571, EC 2.3.2.2
   gamma-glutamyl-beta-cyanoalanine + H2O => glutamate + H+ + L-3-cyanoalanine  (extracellular)
   Genes: GGT5 or GGT1 or GGTLC2 or GGT7 or GGT2P or GGT6 or GGTLC3
   Evidence: PMID 1968061 Closed in the default model.

11. MAR09572, EC 2.3.2.2
   glutamate + 2 H+ + L-3-cyanoalanine => CO2 + gamma-glutamyl-3-aminopropiononitrile + H2O  (extracellular)
   Genes: GGT5 or GGT1 or GGTLC2 or GGT7 or GGT2P or GGT6 or GGTLC3
   Evidence: PMID 1968061 Closed in the default model.

12. Formation of Alanylalanine, EC 6.3.2.4
   ATP + 2 D-alanine => ADP + H+ + Pi + D-alanyl-D-alanine  (cytosol) Closed in the default model.

13. Hydrolysis of Alanylalanine
   H2O + D-alanyl-D-alanine => 2 alanine  (cytosol)
   Genes: CNDP2 or CNDP1
   Evidence: PMID 6993048, 4652039, 4919261, 20178671, 12473676 Closed in the default model.

14. MAR09488, EC 2.7.11.19
   2 [phosphorylase B] + 4 ATP => [phosphorylase A] + 4 ADP  (cytosol)
   Genes: (PHKA1 and PHKB and PHKG1) or PHKA2 or CALM2 or PHKG2 or CALM3 or CALM1

15. MAR09489, EC 3.1.3.17
   [phosphorylase A] + 4 H2O => 2 [phosphorylase B] + 4 H+ + 4 Pi  (cytosol)

16. MAR09493, EC 2.7.11.18
   MAM00190c + ATP => [myosin light chain]-phosphate + ADP  (cytosol)
   Genes: MYLK or MYLK2 or OBSL1 or MYLK3 or MYLK4 Closed in the default model.

17. MAR09494, EC 3.1.3.53
   [myosin light chain]-phosphate + H2O => MAM00190c + H+ + Pi  (cytosol) Closed in the default model.

18. MAR09516, EC 3.1.3.43
   [pyruvate dehydrogenase (acetyl transferring)]-phosphate + H2O => [pyruvate dehydrogenase (acetyl transferring)] + Pi  (cytosol)
   Genes: PDP1 or PDP2 Closed in the default model.

19. MAR09517, EC 2.7.11.2
   [pyruvate dehydrogenase (acetyl transferring)] + ATP => [pyruvate dehydrogenase (acetyl transferring)]-phosphate + ADP + H+  (cytosol)
   Genes: PDK4 or PDK2 or PDK3 or PDK1 Closed in the default model.

20. MAR09577, EC 2.7.11.1, 2.7.11.8, 2.7.11.9, 2.7.11.10, 2.7.11.11, 2.7.11.12, 2.7.11.13, 2.7.11.17, 2.7.11.21, 2.7.11.22, 2.7.11.24, 2.7.11.25, 2.7.11.30, 2.7.12.1, 2.7.12.2
   [protein] + ATP => ADP + phosphoprotein  (cytosol)
   Genes: (TGFBR1 and TGFBR2) or (IKBKB and CHUK) or (TRPM7 and TRPM6) or (CSNK2A2 and CSNK2A1) or (CDK8 and CDK19) or (RAF1 and BRAF) or CAMKK1 or PRKAR2B or MAP3K14 or MAP3K9 or CDKL3 or MARK4 or CDKL5 or CAMK1G or CDK11A or DYRK4 or MAP4K3 or MAP4K5 or CLK1 or PRKCH or VRK2 or MAP2K3 or DAPK2 or TRIO or MAPK9 or EIF2AK2 or CDK14 or CAMK2B or RIOK2 or CDK17 or WNK1 or HIPK2 or PKN2 or MAP2K4 or SLK or PRKCQ or CDK13 or PRKCZ or ROCK1 or MAST4 or MAPK6 or TESK2 or CSNK2A2 or CAMK2A or MAP4K4 or RPS6KA2 or MYO3B or PRKACA or RPS6KA6 or SPEG or MARK2 or STK10 or MAP3K13 or NUAK1 or MARK3 or MAP2K7 or PAK3 or ARAF or MKNK1 or MOK or STK17B or ULK2 or MAP3K4 or MAST2 or EIF2AK1 or NLK or AURKA or MAPKAPK5 or IRAK3 or MAP3K20 or MAP3K1 or MYO3A or SRPK1 or CDC7 or MAST3 or MKNK2 or MAPK1 or CDKL1 or VRK1 or RPS6KA5 or SGK2 or STK4 or CSNK2A1 or PAK5 or RIOK3 or PIM2 or CDK16 or STK24 or MAPK3 or SGK3 or RIPK2 or STK3 or MAP4K1 or DMPK or VRK3 or AURKC or DYRK1B or AKT2 or PRKD2 or MAST1 or CDK6 or PRKAG2 or LIMK1 or TESK1 or MAPK8 or BMPR1A or MAP3K8 or RPS6KB1 or PRKAR1A or MAP2K6 or MAPK10 or HIPK3 or CAMKK2 or MAK or MAPK14 or STK38 or CILK1 or PRP4K or TTK or CERT1 or CLK4 or CSNK1A1 or PRKAR2A or NEK11 or MAPKAPK3 or ACVR2B or NEK4 or ACVR1 or STK16 or PASK or STK25 or PRKD3 or AAK1 or MARK1 or AKT3 or CDK18 or NEK2 or RPS6KA1 or STK11 or SGK1 or NEK6 or NEK9 or MASTL or ACVR2A or CIT or PKN1 or CDK2 or ACVR1C or RIOK1 or GTF2F1 or STK35 or WNK4 or PRKCG or MAP2K2 or DYRK2 or PKMYT1 or EIF2AK4 or RIPK3 or PRKCSH or STK33 or PAK4 or MAP3K10 or PNCK or LATS1 or PRKAB2 or PRKAA1 or DSTYK or DCLK1 or CSNK1G2 or CDK7 or IRAK2 or CAMK1 or ROCK2 or ERN2 or STK26 or TAOK3 or SRPK2 or MAP3K7 or AMHR2 or CDK4 or ACVR1B or NEK3 or RPS6KC1 or CDK9 or PIM1 or RIPK1 or NEK1 or MAP2K5 or PAK6 or CDK15 or PRKG2 or BMPR1B or BMP2K or CDKL2 or ACVRL1 or MAP3K12 or TSSK4 or ULK3 or PDPK1 or MINK1 or CSNK1D or MAPK4 or HUNK or AKT1 or PLK4 or MAP3K6 or PRKACB or DYRK3 or MAP3K21 or CDC42BPA or CAMK2D or PLK2 or MYLK4 or TLK2 or CASK or TAF1 or PSKH2 or CAMK2G or PAK1 or ATM or CHEK1 or TAOK2 or LATS2 or CSNK1G3 or NEK7 or UHMK1 or CAMK4 or STK32B or PRKCA or LRRK1 or TNIK or TTN or CDK20 or MAPK13 or BUB1B or SMG1 or DYRK1A or PINK1 or PSKH1 or KALRN or PKN3 or BRSK1 or TAOK1 or SIK3 or NEK8 or RPS6KA4 or PRKAA2 or TSSK3 or MAPKAPK2 or HIPK1 or STK36 or NUAK2 or PRKCI or SNRK or PRKCD or STK17A or CDK5 or FASTK or PRKACG or WNK2 or MELK or STK32C or ILK or WEE1 or MAPK7 or PRKCB or PLK1 or CDK12 or DAPK3 or ULK4 or MAP4K2 or PBK or MLKL or MAP2K1 or CSNK1G1 or STK32A or BUB1 or MAP3K2 or SIK2 or CDK1 or DCLK2 or PRKCE or CDC42BPG or EIF2AK3 or TP53RK or MOS or OXSR1 or MAP3K11 or PLK3 or BRSK2 or ATR or RPS6KB2 or CLK2 or ULK1 or RPS6KA3 or TSSK6 or ERN1 or GAK or AURKB or CLK3 or CSNK1A1L or PAK2 or MAP3K15 or MAPK15 or LMTK1 or LIMK2 or CAMK1D or RIPK4 or TBK1 or CHEK2 or PRKX or IRAK1 or PRKD1 or SRPK3 or CDK10 or MAPK11 or PRKG1 or BCR or MAPK12 or PRKAR1B or SBK1 or LRRK2 or STK31 or PIK3R4 or WNK3 or DAPK1 or NEK5 or MAP3K5 or IRAK4 or PIM3 or TLK1 or STK39 or CDC42BPB or MAP3K3 or BMPR2 or WHR1 or CSNK2B or CDKL4 or TSSK2 or STK38L or TSSK1B or CSNK1E or WEE2 or CDK11B or CDK3 or PRKDC or IKBKE Closed in the default model.

21. MAR09578, EC 3.1.3.16
   H2O + phosphoprotein => [protein] + H+ + Pi  (cytosol)
   Genes: (PPP3CA and PPP3R1) or (PPP2R1A and PPP2CA) or (PPP2CB and PPP2R1A and PPP2R2A) or PPP5C or PHLPP2 or CTDP1 or PPP2R3A or PPP2R2C or DUSP13B or DUSP12 or PHLPP1 or SSH1 or PPEF1 or PPM1F or CDKN3 or PPM1A or PPP3CB or DUSP3 or PTPMT1 or DUSP16 or EPM2A or DUSP22 or PPM1G or PPP6C or PPP1R3C or DUSP1 or DUSP4 or PPP3CC or RPAP2 or STYXL1 or DUSP9 or PPP1R1B or ILKAP or DUSP26 or PPP1R1A or PPP2R1B or PPM1B or DUSP5 or DUSP6 or SSH2 or DUSP10 or DUSP11 or CTDSP1 or CTDSPL or DUSP15 or PPP4C or PPP1R3A or PPEF2 or PPP2R2B or DUSP2 or DUSP23 or SSU72 or DUSP19 or PPM1K or DUSP7 or PPM1M or UBLCP1 or DUSP18 or PPP2R3B or PPM1D or PPP1CA or SSH3 or PPM1E or CTDSP2 or PPP1R2 or DUSP8 or PPP1CC or PPP3R2 or DUSP28 or DUSP29 or DUSP21 or STYXL2 or PPP1CB or PGAM5 or DUSP14 Closed in the default model.